A KEGG organism pathway
Organism: Xanthomonas sp. ISO98C4 (Prokaryotes > Bacteria > other Gammaproteobacteria > Xanthomonas)
Projected from a reference pathway through KEGG orthologs, so not all of it need apply to this organism.
Only part of this genome's gene assignments is listed here.

Reactions
- 5-Oxopentanoate <=> Glutarate. 5-Oxopentanoate + NAD+ + H2O <=> Glutarate + NADH + H+ (R02401, EC 1.2.1.20). Catalysed by succinate-semialdehyde dehydrogenase / glutarate-semialdehyde dehydrogenase: AC801_12550.
- Crotonoyl-CoA => (S)-3-Hydroxybutanoyl-CoA. (S)-3-Hydroxybutanoyl-CoA <=> Crotonoyl-CoA + H2O (R03026, EC 4.2.1.17). Catalysed by 3-hydroxyacyl-CoA dehydrogenase / enoyl-CoA hydratase / 3-hydroxybutyryl-CoA epimerase: AC801_06730.
- (S)-3-Hydroxybutanoyl-CoA <=> Acetoacetyl-CoA. (S)-3-Hydroxybutanoyl-CoA + NAD+ <=> Acetoacetyl-CoA + NADH + H+ (R01975, EC 1.1.1.35). Catalysed by 3-hydroxyacyl-CoA dehydrogenase / enoyl-CoA hydratase / 3-hydroxybutyryl-CoA epimerase: AC801_06730.
- Acetoacetyl-CoA => Acetyl-CoA. 2 Acetyl-CoA <=> CoA + Acetoacetyl-CoA (R00238, EC 2.3.1.9). Catalysed by acetyl-CoA C-acetyltransferase: AC801_06880.
- L-Lysine <=> D-Lysine (R00460, EC 5.1.1.10). Catalysed by amino-acid racemase: AC801_09105.
- [Dihydrolipoyllysine-residue succinyltransferase] S-glutaryldihydrolipoyllysine => Glutaryl-CoA. Glutaryl-CoA + Enzyme N6-(dihydrolipoyl)lysine <=> CoA + [Dihydrolipoyllysine-residue succinyltransferase] S-glutaryldihydrolipoyllysine (R02571, EC 2.3.1.61). Catalysed by 2-oxoglutarate dehydrogenase E2 component (dihydrolipoamide succinyltransferase): AC801_07775.
- 4-Trimethylammoniobutanal => 4-Trimethylammoniobutanoate. 4-Trimethylammoniobutanal + NAD+ + H2O <=> 4-Trimethylammoniobutanoate + NADH + H+ (R03283, EC 1.2.1.3). Catalysed by aldehyde dehydrogenase (NAD+): AC801_21135.

Name of this pathway: Lysine degradation - Xanthomonas sp. ISO98C4
KEGG pathway xan00310
Class: Metabolism > Amino acid metabolism
